folatetransformations in an organism or community that the file does not name
Subsystem of PlantCoreMetabolism v2.0.0 (cropsinsilico/tissue-specific-FBA-models), a genome-scale metabolic model of an organism or community that the file does not name. It holds 11 reactions.

- 5-METHYL-THF + HOMO-CYS => L-Methionine + Tetrahydrofolate in the plastid. HOMOCYSMETB12-RXN:5-methyltetrahydrofolate--homocysteine S-methyltransferase (EC 2.1.1.13), no gene assigned.
- 0.1 aATP [plastid] + Tetrahydrofolate [plastid] + 0.9 ATP [plastid] + Formate [plastid] + 0.4 H+ [plastid] => 10-FORMYL-THF [plastid] + 0.2 aADP [plastid] + 0.7 Pi [cytoplasm] + 0.3 aPi [cytoplasm] + 0.8 ADP [plastid]. FORMATETHFLIG-RXN:Formate--tetrahydrofolate ligase (EC 6.3.4.3), no gene assigned.
- H2O + 10-FORMYL-THF => Tetrahydrofolate + H+ + Formate in the plastid. FORMYLTHFDEFORMYL-RXN:Formyltetrahydrofolate deformylase (EC 3.5.1.10), no gene assigned.
- Tetrahydrofolate + L-Serine <=> Glycine + H2O + METHYLENE-THF in the plastid. GLYOHMETRANS-RXN:NIL (EC 2.1.2.1), no gene assigned.
- L-Serine + Tetrahydrofolate <=> H2O + METHYLENE-THF + Glycine in the mitochondrion. GLYOHMETRANS-RXN:NIL (EC 2.1.2.1), no gene assigned.
- Glycine + NAD + Tetrahydrofolate => CARBON-DIOXIDE + METHYLENE-THF + NADH + NH3 in the mitochondrion. GCVMULTI-RXN:NIL, no gene assigned.
- 5-METHYL-THF + HOMO-CYS => Tetrahydrofolate + L-Methionine in the cytoplasm. HOMOCYSMETB12-RXN:5-methyltetrahydrofolate--homocysteine S-methyltransferase (EC 2.1.1.13), no gene assigned.
- L-Serine + Tetrahydrofolate <=> Glycine + H2O + METHYLENE-THF in the cytoplasm. GLYOHMETRANS-RXN:NIL (EC 2.1.2.1), no gene assigned.
- NADH + H+ + METHYLENE-THF => 5-METHYL-THF + NAD in the cytoplasm. 1.5.1.20-RXN:Methylenetetrahydrofolate reductase (NADPH), no gene assigned.
- NADP + METHYLENE-THF => 5-10-METHENYL-THF + NADPH in the cytoplasm. METHYLENETHFDEHYDROG-NADP-RXN:Methylenetetrahydrofolate dehydrogenase (NADP+) (EC 1.5.1.5), no gene assigned.
- 5-10-METHENYL-THF + H2O => 10-FORMYL-THF + H+ in the cytoplasm. METHENYLTHFCYCLOHYDRO-RXN:Methenyltetrahydrofolate cyclohydrolase (EC 3.5.4.9), no gene assigned.